# Cardiolipin Biosynthesis CL(18:1(9Z)/16:1(9Z)/18:4(6Z,9Z,12Z,15Z)/16:0) (SMP0214304, PW215997)

Organism: Homo sapiens
Category: Metabolite Pathway / Metabolic

## Summary
Cardiolipin (CL) is an important component of the inner mitochondrial membrane where it constitutes about 20% of the total lipid composition. It is essential for the optimal function of numerous enzymes that are involved in mitochondrial energy metabolism (Wikipedia). Cardiolipin biosynthesis occurs mainly in the mitochondria, but there also exists an alternative synthesis route for CDP-diacylglycerol that takes place in the endoplasmic reticulum. This second route may supplement this pathway. All membrane-localized enzymes are coloured dark green in the image. First, dihydroxyacetone phosphate (or glycerone phosphate) from glycolysis is used by the cytosolic enzyme glycerol-3-phosphate dehydrogenase [NAD(+)] to synthesize sn-glycerol 3-phosphate. Second, the mitochondrial outer membrane enzyme glycerol-3-phosphate acyltransferase esterifies an acyl-group to the sn-1 position of sn-glycerol 3-phosphate to form 1-acyl-sn-glycerol 3-phosphate (lysophosphatidic acid or LPA). Third, the enzyme 1-acyl-sn-glycerol-3-phosphate acyltransferase converts LPA into phosphatidic acid (PA or 1,2-diacyl-sn-glycerol 3-phosphate) by esterifying an acyl-group to the sn-2 position of the glycerol backbone. PA is then transferred to the inner mitochondrial membrane to continue cardiolipin synthesis. Fourth, magnesium-dependent phosphatidate cytidylyltransferase catalyzes the conversion of PA into CDP-diacylglycerol. Fifth, CDP-diacylglycerol--glycerol-3-phosphate 3-phosphatidyltransferase synthesizes phosphatidylglycerophosphate (PGP). Sixth, phosphatidylglycerophosphatase and protein-tyrosine phosphatase dephosphorylates PGP to form phosphatidylglycerol (PG). Last, cardiolipin synthase catalyzes the synthesis of cardiolipin by transferring a phosphatidyl group from a second CDP-diacylglycerol to PG. It requires a divalent metal cation cofactor.

## Proteins
Glycerol-3-phosphate dehydrogenase [NAD(+)], cytoplasmic (GPD1, P21695); 1-Acyl-sn-glycerol-3-phosphate acyltransferase epsilon (AGPAT5, Q9NUQ2); Phosphatidate cytidylyltransferase 2 (CDS2, O95674); CDP-diacylglycerol--glycerol-3-phosphate 3-phosphatidyltransferase, mitochondrial (PGS1, Q32NB8); Phosphatidylglycerophosphatase and protein-tyrosine phosphatase 1 (PTPMT1, Q8WUK0); Cardiolipin synthase (CRLS1, Q9UJA2); Glycerol-3-phosphate acyltransferase

## Genes in the diagram
GPAM

## Metabolites
CDP-DG(18:1(9Z)/16:1(9Z)); Coenzyme A; Cytidine monophosphate; Cytidine triphosphate; Dihydroxyacetone phosphate; Glycerol 3-phosphate; Hydrogen Ion; LysoPA(18:1(9Z)/0:0); NAD; NADH; Oleoyl-CoA; PA(18:1(9Z)/16:1(9Z)); Palmitoleyl-CoA; PG(16:0/16:0); PGP(18:1(9Z)/16:1(9Z)); Phosphate; Pyrophosphate; Water

## Reactions among these elements
1. Dihydroxyacetone phosphate + NADH => Glycerol 3-phosphate + NAD; enzyme: Glycerol-3-phosphate dehydrogenase [NAD(+)], cytoplasmic (GPD1)
2. Oleoyl-CoA + Glycerol 3-phosphate => Coenzyme A + LysoPA(18:1(9Z)/0:0); enzyme: Glycerol-3-phosphate acyltransferase (GPAM), glycerol-3-phosphate acyltransferase
3. LysoPA(18:1(9Z)/0:0) + Palmitoleyl-CoA => PA(18:1(9Z)/16:1(9Z)) + Coenzyme A; enzyme: 1-Acyl-sn-glycerol-3-phosphate acyltransferase epsilon (AGPAT5)
4. Cytidine triphosphate + PA(18:1(9Z)/16:1(9Z)) => Pyrophosphate + CDP-DG(18:1(9Z)/16:1(9Z)); enzyme: Phosphatidate cytidylyltransferase 2 (CDS2)
5. CDP-DG(18:1(9Z)/16:1(9Z)) + Glycerol 3-phosphate => PGP(18:1(9Z)/16:1(9Z)) + Cytidine monophosphate; enzyme: CDP-diacylglycerol--glycerol-3-phosphate 3-phosphatidyltransferase, mitochondrial (PGS1)

## References
PMID 16678169, PMID 21173190, PMID 22409430, PMID 16460752, PMID 24549054, PMID 7772607, PMID 14702039, PMID 17974005